Cardiolipin Biosynthesis CL(22:5(7Z,10Z,13Z,16Z,19Z)/20:3(11Z,14Z,17Z)/20:2(11Z,14Z)/22:5(4Z,7Z,10Z,13Z,16Z)) (SMP0334828)

Organism: Mus musculus
Category: Metabolite Pathway / Metabolic

Description
Cardiolipin (CL) is an important component of the inner mitochondrial membrane where it constitutes about 20% of the total lipid composition. It is essential for the optimal function of numerous enzymes that are involved in mitochondrial energy metabolism (Wikipedia). Cardiolipin biosynthesis occurs mainly in the mitochondria, but there also exists an alternative synthesis route for CDP-diacylglycerol that takes place in the endoplasmic reticulum. This second route may supplement this pathway. All membrane-localized enzymes are coloured dark green in the image. First, dihydroxyacetone phosphate (or glycerone phosphate) from glycolysis is used by the cytosolic enzyme glycerol-3-phosphate dehydrogenase [NAD(+)] to synthesize sn-glycerol 3-phosphate. Second, the mitochondrial outer membrane enzyme glycerol-3-phosphate acyltransferase esterifies an acyl-group to the sn-1 position of sn-glycerol 3-phosphate to form 1-acyl-sn-glycerol 3-phosphate (lysophosphatidic acid or LPA). Third, the enzyme 1-acyl-sn-glycerol-3-phosphate acyltransferase converts LPA into phosphatidic acid (PA or 1,2-diacyl-sn-glycerol 3-phosphate) by esterifying an acyl-group to the sn-2 position of the glycerol backbone. PA is then transferred to the inner mitochondrial membrane to continue cardiolipin synthesis. Fourth, magnesium-dependent phosphatidate cytidylyltransferase catalyzes the conversion of PA into CDP-diacylglycerol. Fifth, CDP-diacylglycerol--glycerol-3-phosphate 3-phosphatidyltransferase synthesizes phosphatidylglycerophosphate (PGP). Sixth, phosphatidylglycerophosphatase and protein-tyrosine phosphatase dephosphorylates PGP to form phosphatidylglycerol (PG). Last, cardiolipin synthase catalyzes the synthesis of cardiolipin by transferring a phosphatidyl group from a second CDP-diacylglycerol to PG. It requires a divalent metal cation cofactor.

Proteins
Glycerol-3-phosphate dehydrogenase [NAD(+)], cytoplasmic (Gpd1, P13707); Glycerol-3-phosphate dehydrogenase [NAD(+)], cytoplasmic (Gpd1, Q5DTS5); 1-Acyl-sn-glycerol-3-phosphate acyltransferase epsilon (Agpat5, Q9D1E8); 1-acyl-sn-glycerol-3-phosphate acyltransferase epsilon (Agpat5, Q8CGN6); Phosphatidate cytidylyltransferase 2 (Cds2, Q99L43); Phosphatidate cytidylyltransferase 2 (Cds2, Q6NSU1); CDP-diacylglycerol--glycerol-3-phosphate 3-phosphatidyltransferase, mitochondrial (Pgs1, Q8BHF7); CDP-diacylglycerol--glycerol-3-phosphate 3-phosphatidyltransferase, mitochondrial (Pgs1, Q8R4R7); Phosphatidylglycerophosphatase and protein-tyrosine phosphatase 1 (Ptpmt1, Q66GT5); Phosphatidylglycerophosphatase and protein-tyrosine phosphatase 1 (Ptpmt1, Q9D622); Glycerol-3-phosphate acyltransferase; Cardiolipin synthase

Genes in the diagram
Gpam, Crls1

Metabolites
Clupanodonoyl-CoA; Coenzyme A; Cytidine monophosphate; Cytidine triphosphate; Dihydroxyacetone phosphate; Eicosatrienoyl-CoA; Glycerol 3-phosphate; Hydrogen Ion; LysoPA(22:5(7Z,10Z,13Z,16Z,19Z)/0:0); NAD; NADH; PG(16:0/16:0); Phosphate; Pyrophosphate; Water

Reactions among these elements
1. Dihydroxyacetone phosphate + NADH => Glycerol 3-phosphate + NAD; catalyst: Glycerol-3-phosphate dehydrogenase [NAD(+)], cytoplasmic (Gpd1)
2. Clupanodonoyl-CoA + Glycerol 3-phosphate => Coenzyme A + LysoPA(22:5(7Z,10Z,13Z,16Z,19Z)/0:0); catalyst: Glycerol-3-phosphate acyltransferase (Gpam)

References
PMID 3027100, PMID 3755721, PMID 3015943, PMID 1721057, PMID 16682971, PMID 16141072